Alanine and Aspartate Metabolism in an organism or community that the file does not name
Subsystem of SRR9221937.asm1 (Gibbons-Lab/2021_microbiome_course_data), a genome-scale metabolic model of an organism or community that the file does not name. It holds 9 reactions and 16 genes.
The model file names no subsystems; reactions are grouped by the subsystem or pathway that their identifiers have in BiGG, VMH, KEGG or MetaCyc, so a group may be only a fragment of its pathway.

1. Alanine racemase, EC 5.1.1.1
   L-Alanine <-> D-Alanine  (cytosol)
   Genes: k141_114_4 or k141_145_12 or k141_237_8 or k141_26_14 or k141_36_7

2. L-alanine transaminase, EC 2.6.1.2
   2-Oxoglutarate + L-Alanine <-> L-Glutamate + Pyruvate  (cytosol)
   Genes: k141_208_33 or k141_273_57 or k141_30_7

3. Aspartate transaminase, EC 2.6.1.1
   2-Oxoglutarate + L-Aspartate <-> L-Glutamate + Oxaloacetate  (cytosol)
   Genes: k141_208_33 or k141_255_26 or k141_273_57 or k141_30_7

4. L-asparaginase, EC 3.5.1.1, 3.5.1.38, 3.5.5.4
   L-Asparagine + H2O -> L-Aspartate + Ammonium  (periplasm)
   Genes: k141_272_6

5. L-asparaginase, EC 3.5.1.1, 3.5.1.38, 3.5.5.4
   L-Asparagine + H2O -> L-Aspartate + Ammonium  (cytosol)
   Genes: k141_145_36 or k141_272_6

6. Asparagine synthase (glutamine-hydrolysing), EC 6.3.5.4
   L-Aspartate + ATP + L-Glutamine + H2O -> AMP + L-Asparagine + L-Glutamate + H+ + Diphosphate  (cytosol)
   Genes: k141_129_11 or k141_145_36 or k141_203_24

7. Asparagine synthetase, EC 6.3.1.1, 6.3.5.4
   L-Aspartate + ATP + Ammonium -> AMP + L-Asparagine + H+ + Diphosphate  (cytosol)
   Genes: k141_129_11 or k141_164_8

8. L-aspartate oxidase, EC 1.4.3.16, 1.4.3.2
   L-Aspartate + H2O + O2 -> Hydrogen peroxide + Ammonium + Oxaloacetate  (cytosol)
   Genes: k141_211_22

9. L-aspartase, EC 4.3.1.1
   L-Aspartate -> Fumarate + Ammonium  (cytosol)
   Genes: k141_217_3

Genes: k141_114_4, k141_145_12, k141_237_8, k141_26_14, k141_36_7, k141_208_33, k141_273_57, k141_30_7, k141_145_36, k141_272_6, k141_129_11, k141_203_24, k141_164_8, k141_211_22, k141_217_3, k141_255_26